Pathway: Fatty acid metabolism - Streptococcus lingualis
KEGG pathway slin01212
Organism: Streptococcus lingualis (Prokaryotes > Bacteria > Bacilli > Streptococcus)
Projected from a reference pathway through KEGG orthologs, so not all of it need apply to this organism.
Only part of this genome's gene assignments is listed here.
Class: Pathway map

[Fatty acid biosynthesis, elongation (module M00083, complete in this genome)]
1. Acetyl-[acyl-carrier protein] + Malonyl-[acyl-carrier protein] => Acetoacetyl-[acp]. Acetyl-[acyl-carrier protein] + Malonyl-[acyl-carrier protein] <=> Acetoacetyl-[acp] + CO2 + Acyl-carrier protein (R04355, EC 2.3.1.179). Catalysed by 3-oxoacyl-[acyl-carrier-protein] synthase II: fabF (SM123_08625).
2. Acetoacetyl-[acp] => (3R)-3-Hydroxybutanoyl-[acyl-carrier protein]. (3R)-3-Hydroxybutanoyl-[acyl-carrier protein] + NADP+ <=> Acetoacetyl-[acp] + NADPH + H+ (R04533, EC 1.1.1.100). Catalysed by 3-oxoacyl-[acyl-carrier protein] reductase: fabG (SM123_08630).
3. (3R)-3-Hydroxybutanoyl-[acyl-carrier protein] => But-2-enoyl-[acyl-carrier protein]. (3R)-3-Hydroxybutanoyl-[acyl-carrier protein] <=> But-2-enoyl-[acyl-carrier protein] + H2O (R04428, EC 4.2.1.59). Catalysed by 3-hydroxyacyl-[acyl-carrier-protein] dehydratase: fabZ (SM123_08615).
4. But-2-enoyl-[acyl-carrier protein] => Butyryl-[acp]. Butyryl-[acp] + NAD+ <=> But-2-enoyl-[acyl-carrier protein] + NADH + H+ (R04429, EC 1.3.1.9). Catalysed by enoyl-[acyl-carrier protein] reductase II: fabK (SM123_08640).
5. Butyryl-[acp] + Malonyl-[acyl-carrier protein] => 3-Oxohexanoyl-[acp]. Butyryl-[acp] + Malonyl-[acyl-carrier protein] <=> 3-Oxohexanoyl-[acp] + CO2 + Acyl-carrier protein (R04952, EC 2.3.1.179). Catalysed by 3-oxoacyl-[acyl-carrier-protein] synthase II: fabF.
6. 3-Oxohexanoyl-[acp] => (3R)-3-Hydroxyhexanoyl-[acyl-carrier protein]. (3R)-3-Hydroxyhexanoyl-[acyl-carrier protein] + NADP+ <=> 3-Oxohexanoyl-[acp] + NADPH + H+ (R04953, EC 1.1.1.100). Catalysed by 3-oxoacyl-[acyl-carrier protein] reductase: fabG.
7. (3R)-3-Hydroxyhexanoyl-[acyl-carrier protein] => trans-Hex-2-enoyl-[acp]. (3R)-3-Hydroxyhexanoyl-[acyl-carrier protein] <=> trans-Hex-2-enoyl-[acp] + H2O (R04954, EC 4.2.1.59). Catalysed by 3-hydroxyacyl-[acyl-carrier-protein] dehydratase: fabZ.
8. trans-Hex-2-enoyl-[acp] => Hexanoyl-[acp]. Hexanoyl-[acp] + NAD+ <=> trans-Hex-2-enoyl-[acp] + NADH + H+ (R04955, EC 1.3.1.9). Catalysed by enoyl-[acyl-carrier protein] reductase II: fabK.
9. Hexanoyl-[acp] + Malonyl-[acyl-carrier protein] => 3-Oxooctanoyl-[acp]. Hexanoyl-[acp] + Malonyl-[acyl-carrier protein] <=> 3-Oxooctanoyl-[acp] + CO2 + Acyl-carrier protein (R04957, EC 2.3.1.179). Catalysed by 3-oxoacyl-[acyl-carrier-protein] synthase II: fabF.
10. 3-Oxooctanoyl-[acp] => (3R)-3-Hydroxyoctanoyl-[acyl-carrier protein]. (3R)-3-Hydroxyoctanoyl-[acyl-carrier protein] + NADP+ <=> 3-Oxooctanoyl-[acp] + NADPH + H+ (R04536, EC 1.1.1.100). Catalysed by 3-oxoacyl-[acyl-carrier protein] reductase: fabG.
11. (3R)-3-Hydroxyoctanoyl-[acyl-carrier protein] => trans-Oct-2-enoyl-[acp]. (3R)-3-Hydroxyoctanoyl-[acyl-carrier protein] <=> trans-Oct-2-enoyl-[acp] + H2O (R04537, EC 4.2.1.59). Catalysed by 3-hydroxyacyl-[acyl-carrier-protein] dehydratase: fabZ.
12. trans-Oct-2-enoyl-[acp] => Octanoyl-[acp]. Octanoyl-[acp] + NAD+ <=> trans-Oct-2-enoyl-[acp] + NADH + H+ (R04958, EC 1.3.1.9). Catalysed by enoyl-[acyl-carrier protein] reductase II: fabK.
13. Octanoyl-[acp] + Malonyl-[acyl-carrier protein] => 3-Oxodecanoyl-[acp]. Octanoyl-[acp] + Malonyl-[acyl-carrier protein] <=> 3-Oxodecanoyl-[acp] + CO2 + Acyl-carrier protein (R04960, EC 2.3.1.179). Catalysed by 3-oxoacyl-[acyl-carrier-protein] synthase II: fabF.
14. 3-Oxodecanoyl-[acp] => (3R)-3-Hydroxydecanoyl-[acyl-carrier protein]. (3R)-3-Hydroxydecanoyl-[acyl-carrier protein] + NADP+ <=> 3-Oxodecanoyl-[acp] + NADPH (R04534, EC 1.1.1.100). Catalysed by 3-oxoacyl-[acyl-carrier protein] reductase: fabG.
15. (3R)-3-Hydroxydecanoyl-[acyl-carrier protein] => trans-Dec-2-enoyl-[acp]. (3R)-3-Hydroxydecanoyl-[acyl-carrier protein] <=> trans-Dec-2-enoyl-[acp] + H2O (R04535, EC 4.2.1.59). Catalysed by 3-hydroxyacyl-[acyl-carrier-protein] dehydratase: fabZ.
16. trans-Dec-2-enoyl-[acp] => Decanoyl-[acp]. Decanoyl-[acp] + NAD+ <=> trans-Dec-2-enoyl-[acp] + NADH + H+ (R04961, EC 1.3.1.9). Catalysed by enoyl-[acyl-carrier protein] reductase II: fabK.
17. Decanoyl-[acp] + Malonyl-[acyl-carrier protein] => 3-Oxododecanoyl-[acp]. Decanoyl-[acp] + Malonyl-[acyl-carrier protein] <=> 3-Oxododecanoyl-[acp] + CO2 + Acyl-carrier protein (R04963, EC 2.3.1.179). Catalysed by 3-oxoacyl-[acyl-carrier-protein] synthase II: fabF.
18. 3-Oxododecanoyl-[acp] => (3R)-3-Hydroxydodecanoyl-[acyl-carrier protein]. (3R)-3-Hydroxydodecanoyl-[acyl-carrier protein] + NADP+ <=> 3-Oxododecanoyl-[acp] + NADPH + H+ (R04964, EC 1.1.1.100). Catalysed by 3-oxoacyl-[acyl-carrier protein] reductase: fabG.
19. (3R)-3-Hydroxydodecanoyl-[acyl-carrier protein] => trans-Dodec-2-enoyl-[acp]. (3R)-3-Hydroxydodecanoyl-[acyl-carrier protein] <=> trans-Dodec-2-enoyl-[acp] + H2O (R04965, EC 4.2.1.59). Catalysed by 3-hydroxyacyl-[acyl-carrier-protein] dehydratase: fabZ.
20. trans-Dodec-2-enoyl-[acp] => Dodecanoyl-[acyl-carrier protein]. Dodecanoyl-[acyl-carrier protein] + NAD+ <=> trans-Dodec-2-enoyl-[acp] + NADH + H+ (R04724, EC 1.3.1.9). Catalysed by enoyl-[acyl-carrier protein] reductase II: fabK.
21. Dodecanoyl-[acyl-carrier protein] + Malonyl-[acyl-carrier protein] => 3-Oxotetradecanoyl-[acp]. Dodecanoyl-[acyl-carrier protein] + Malonyl-[acyl-carrier protein] <=> 3-Oxotetradecanoyl-[acp] + CO2 + Acyl-carrier protein (R04726, EC 2.3.1.179). Catalysed by 3-oxoacyl-[acyl-carrier-protein] synthase II: fabF.
22. 3-Oxotetradecanoyl-[acp] => (3R)-3-Hydroxytetradecanoyl-[acyl-carrier protein]. (3R)-3-Hydroxytetradecanoyl-[acyl-carrier protein] + NADP+ <=> 3-Oxotetradecanoyl-[acp] + NADPH + H+ (R04566, EC 1.1.1.100). Catalysed by 3-oxoacyl-[acyl-carrier protein] reductase: fabG.
23. (3R)-3-Hydroxytetradecanoyl-[acyl-carrier protein] => trans-Tetradec-2-enoyl-[acp]. (3R)-3-Hydroxytetradecanoyl-[acyl-carrier protein] <=> trans-Tetradec-2-enoyl-[acp] + H2O (R04568, EC 4.2.1.59). Catalysed by 3-hydroxyacyl-[acyl-carrier-protein] dehydratase: fabZ.
24. trans-Tetradec-2-enoyl-[acp] => Tetradecanoyl-[acp]. Tetradecanoyl-[acp] + NAD+ <=> trans-Tetradec-2-enoyl-[acp] + NADH + H+ (R04966, EC 1.3.1.9). Catalysed by enoyl-[acyl-carrier protein] reductase II: fabK.
25. Tetradecanoyl-[acp] + Malonyl-[acyl-carrier protein] => 3-Oxohexadecanoyl-[acp]. Tetradecanoyl-[acp] + Malonyl-[acyl-carrier protein] <=> 3-Oxohexadecanoyl-[acp] + CO2 + Acyl-carrier protein (R04968, EC 2.3.1.179). Catalysed by 3-oxoacyl-[acyl-carrier-protein] synthase II: fabF.
26. 3-Oxohexadecanoyl-[acp] => (3R)-3-Hydroxypalmitoyl-[acyl-carrier protein]. (3R)-3-Hydroxypalmitoyl-[acyl-carrier protein] + NADP+ <=> 3-Oxohexadecanoyl-[acp] + NADPH + H+ (R04543, EC 1.1.1.100). Catalysed by 3-oxoacyl-[acyl-carrier protein] reductase: fabG.
27. (3R)-3-Hydroxypalmitoyl-[acyl-carrier protein] => trans-Hexadec-2-enoyl-[acp]. (3R)-3-Hydroxypalmitoyl-[acyl-carrier protein] <=> trans-Hexadec-2-enoyl-[acp] + H2O (R04544, EC 4.2.1.59). Catalysed by 3-hydroxyacyl-[acyl-carrier-protein] dehydratase: fabZ.
28. trans-Hexadec-2-enoyl-[acp] => Hexadecanoyl-[acp]. Hexadecanoyl-[acp] + NAD+ <=> trans-Hexadec-2-enoyl-[acp] + NADH + H+ (R04969, EC 1.3.1.9). Catalysed by enoyl-[acyl-carrier protein] reductase II: fabK.

[Further reactions]
  Acetyl-CoA => Malonyl-CoA. ATP + Acetyl-CoA + HCO3- <=> ADP + Orthophosphate + Malonyl-CoA (R00742, EC 6.4.1.2). Catalysed by acetyl-CoA carboxylase carboxyl transferase subunit beta: accD (SM123_08605); acetyl-CoA carboxylase biotin carboxyl carrier protein: accB (SM123_08620).
  Malonyl-CoA => Malonyl-[acyl-carrier protein]. Malonyl-CoA + Acyl-carrier protein <=> CoA + Malonyl-[acyl-carrier protein] (R01626, EC 2.3.1.39). Catalysed by [acyl-carrier-protein] S-malonyltransferase: fabD (SM123_08635).
  Hexadecanoyl-[acp] => 3-Oxostearoyl-[acp]. Hexadecanoyl-[acp] + Malonyl-[acyl-carrier protein] <=> 3-Oxostearoyl-[acp] + Acyl-carrier protein + CO2 (R07762, EC 2.3.1.179). Catalysed by 3-oxoacyl-[acyl-carrier-protein] synthase II: fabF.
  3-Oxostearoyl-[acp] => (3R)-3-Hydroxyoctadecanoyl-[acyl-carrier protein]. 3-Oxostearoyl-[acp] + NADPH + H+ <=> (3R)-3-Hydroxyoctadecanoyl-[acyl-carrier protein] + NADP+ (R07763, EC 1.1.1.100). Catalysed by 3-oxoacyl-[acyl-carrier protein] reductase: fabG.
  (3R)-3-Hydroxyoctadecanoyl-[acyl-carrier protein] => (2E)-Octadecenoyl-[acp]. (3R)-3-Hydroxyoctadecanoyl-[acyl-carrier protein] <=> (2E)-Octadecenoyl-[acp] + H2O (R07764, EC 2.3.1.-, 4.2.1.-). Catalysed by 3-hydroxyacyl-[acyl-carrier-protein] dehydratase: fabZ.
  (2E)-Octadecenoyl-[acp] => Octadecanoyl-[acyl-carrier protein]. (2E)-Octadecenoyl-[acp] + NADH + H+ <=> Octadecanoyl-[acyl-carrier protein] + NAD+ (R07765, EC 1.3.1.9). Catalysed by enoyl-[acyl-carrier protein] reductase II: fabK.

[Modules complete in this genome]
  Fatty acid biosynthesis, elongation (M00083)
